Lipoic acid metabolism - Corynebacterium pseudotuberculosis 267
KEGG pathway cor00785
Organism: Corynebacterium pseudotuberculosis 267 (Prokaryotes > Bacteria > Actinomycetota > Corynebacterium)
Derived from the reference map by orthology, which does not show that the pathway is active here.
Class: Metabolism > Metabolism of cofactors and vitamins

## Pyruvate oxidation, pyruvate => acetyl-CoA (module M00307, complete in this genome)
1. Pyruvate + Thiamin diphosphate => 2-(alpha-Hydroxyethyl)thiamine diphosphate. Pyruvate + Thiamin diphosphate <=> 2-(alpha-Hydroxyethyl)thiamine diphosphate + CO2 (R00014, EC 1.2.4.1). Catalysed by pyruvate dehydrogenase E1 component: aceE (Cp267_1562).
2. 2-(alpha-Hydroxyethyl)thiamine diphosphate + Enzyme N6-(lipoyl)lysine <=> [Dihydrolipoyllysine-residue acetyltransferase] S-acetyldihydrolipoyllysine + Thiamin diphosphate (R03270, EC 1.2.4.1). Catalysed by pyruvate dehydrogenase E1 component: aceE.
3. [Dihydrolipoyllysine-residue acetyltransferase] S-acetyldihydrolipoyllysine => Acetyl-CoA + Enzyme N6-(dihydrolipoyl)lysine. Acetyl-CoA + Enzyme N6-(dihydrolipoyl)lysine <=> CoA + [Dihydrolipoyllysine-residue acetyltransferase] S-acetyldihydrolipoyllysine (R02569, EC 2.3.1.12). Catalysed by pyruvate dehydrogenase E2 component (dihydrolipoyllysine-residue acetyltransferase): aceF (Cp267_1495).
  Alternative to steps 1-3: Pyruvate => Acetyl-CoA. Pyruvate + CoA + NAD+ <=> Acetyl-CoA + CO2 + NADH + H+ (R00209, EC 1.2.1.104). Catalysed by pyruvate dehydrogenase E1 component: aceE; dihydrolipoyl dehydrogenase: lpd (Cp267_0254); pyruvate dehydrogenase E2 component (dihydrolipoyllysine-residue acetyltransferase): aceF.
4. Enzyme N6-(dihydrolipoyl)lysine <=> Enzyme N6-(lipoyl)lysine. Enzyme N6-(dihydrolipoyl)lysine + NAD+ <=> Enzyme N6-(lipoyl)lysine + NADH + H+ (R07618, EC 1.8.1.4). Catalysed by dihydrolipoyl dehydrogenase: lpd.

## Lipoic acid biosynthesis, plants and bacteria, octanoyl-ACP => dihydrolipoyl-E2/H (module M00881, complete in this genome)
1. Octanoyl-[acp] => [Lipoyl-carrier protein E2]-N6-octanoyl-L-lysine. Octanoyl-[acp] + Lipoyl-carrier protein E2 <=> [Lipoyl-carrier protein E2]-N6-octanoyl-L-lysine + Acyl-carrier protein (R12427, EC 2.3.1.181). Catalysed by lipoyl(octanoyl) transferase: lipB (Cp267_1500).
2. [Lipoyl-carrier protein E2]-N6-octanoyl-L-lysine => Enzyme N6-(dihydrolipoyl)lysine. [Lipoyl-carrier protein E2]-N6-octanoyl-L-lysine + [Fe-S] cluster scaffold protein carrying a [4Fe-4S]2+ cluster + 2 S-Adenosyl-L-methionine + 2 Reduced [2Fe-2S] ferredoxin + 8 H+ <=> Enzyme N6-(dihydrolipoyl)lysine + [Fe-S] cluster scaffold protein + 2 Hydrogen sulfide + 4 Fe2+ + 2 L-Methionine + 2 5'-Deoxyadenosine + 2 Oxidized [2Fe-2S] ferredoxin (R12423, EC 2.8.1.8). Catalysed by lipoyl synthase: lipA (Cp267_1501).
3. From the substrate of step 1: Octanoyl-[acp] => [Glycine cleavage system H]-N6-octanoyl-L-lysine. Octanoyl-[acp] + Glycine cleavage system H <=> [Glycine cleavage system H]-N6-octanoyl-L-lysine + Acyl-carrier protein (R12428, EC 2.3.1.181). Catalysed by lipoyl(octanoyl) transferase: lipB.
4. [Glycine cleavage system H]-N6-octanoyl-L-lysine => Dihydrolipoylprotein. [Glycine cleavage system H]-N6-octanoyl-L-lysine + [Fe-S] cluster scaffold protein carrying a [4Fe-4S]2+ cluster + 2 S-Adenosyl-L-methionine + 2 Reduced [2Fe-2S] ferredoxin + 8 H+ <=> Dihydrolipoylprotein + [Fe-S] cluster scaffold protein + 2 Hydrogen sulfide + 4 Fe2+ + 2 L-Methionine + 2 5'-Deoxyadenosine + 2 Oxidized [2Fe-2S] ferredoxin (R12424, EC 2.8.1.8). Catalysed by lipoyl synthase: lipA.

## Glycine cleavage system (module M00621, complete in this genome)
1. Glycine + Lipoylprotein <=> [Protein]-S8-aminomethyldihydrolipoyllysine + CO2 (R03425, EC 1.4.4.2). Catalysed by glycine cleavage system P protein (glycine dehydrogenase): gcvP (Cp267_1496).
2. [Protein]-S8-aminomethyldihydrolipoyllysine + Tetrahydrofolate <=> Dihydrolipoylprotein + 5,10-Methylenetetrahydrofolate + Ammonia (R04125, EC 2.1.2.10). Catalysed by glycine cleavage system T protein (aminomethyltransferase): gcvT (Cp267_1497).
3. Dihydrolipoylprotein <=> Lipoylprotein. Dihydrolipoylprotein + NAD+ <=> Lipoylprotein + NADH + H+ (R03815, EC 1.8.1.4). Catalysed by dihydrolipoyl dehydrogenase: lpd.
4. From the substrate of step 2: Glycine + Tetrahydrofolate => Ammonia + 5,10-Methylenetetrahydrofolate. Glycine + Tetrahydrofolate + NAD+ <=> 5,10-Methylenetetrahydrofolate + Ammonia + CO2 + NADH + H+ (R01221, EC 1.4.1.27). Catalysed by glycine cleavage system P protein (glycine dehydrogenase): gcvP; dihydrolipoyl dehydrogenase: lpd; glycine cleavage system T protein (aminomethyltransferase): gcvT; glycine cleavage system H protein: gcvH (Cp267_1498).

## Further reactions
  2-Oxoglutarate + Thiamin diphosphate => 3-Carboxy-1-hydroxypropyl-ThPP. 2-Oxoglutarate + Thiamin diphosphate <=> 3-Carboxy-1-hydroxypropyl-ThPP + CO2 (R00621, EC 1.2.4.2). Catalysed by multifunctional 2-oxoglutarate metabolism enzyme: odhA (Cp267_0832).
  3-Carboxy-1-hydroxypropyl-ThPP + Enzyme N6-(lipoyl)lysine <=> [Dihydrolipoyllysine-residue succinyltransferase] S-succinyldihydrolipoyllysine + Thiamin diphosphate (R03316, EC 1.2.4.2). Catalysed by multifunctional 2-oxoglutarate metabolism enzyme: odhA.
  [Dihydrolipoyllysine-residue succinyltransferase] S-succinyldihydrolipoyllysine => Succinyl-CoA + Enzyme N6-(dihydrolipoyl)lysine. Succinyl-CoA + Enzyme N6-(dihydrolipoyl)lysine <=> CoA + [Dihydrolipoyllysine-residue succinyltransferase] S-succinyldihydrolipoyllysine (R02570, EC 2.3.1.61). Catalysed by multifunctional 2-oxoglutarate metabolism enzyme: odhA.

## Modules complete in this genome
  Glycine cleavage system (M00621)
  Pyruvate oxidation, pyruvate => acetyl-CoA (M00307)
  Lipoic acid biosynthesis, plants and bacteria, octanoyl-ACP => dihydrolipoyl-E2/H (M00881)
